Galactose metabolism in [Acetobacter] sp. 46 36 & CAG:267 / Alphaproteobacteria bacterium UBA7083 (metagenomic species pangenome msp_0183)
Subsystem of Gut microbiome atlas model msp_0183, a genome-scale metabolic model of [Acetobacter] sp. 46 36 & CAG:267 / Alphaproteobacteria bacterium UBA7083 (metagenomic species pangenome msp_0183). It holds 12 reactions.
The model file names no subsystems; reactions are grouped by the subsystem or pathway that their identifiers have in BiGG, VMH, KEGG or MetaCyc, so a group may be only a fragment of its pathway.

reaction | equation | compartment | EC | gene rule | PMID
UDPglucose 4-epimerase | UDP-glucose <=> UDP-galactose | cytosol | 5.1.3.2 | - | -
UDP-D-galactopyranose furanomutase | UDP-galactose <=> UDP-D-galacto-1,4-furanose | cytosol | 5.4.99.9 | - | -
UDPglucose:alpha-D-galactose-1-phosphate uridylyltransferase | UDP-glucose + D-Galactose 1-phosphate <=> UDP-galactose + Glucose-1-phosphate | cytosol | 2.7.7.12 | - | -
Galactosylglycerol galactohydrolase | H2O + Galactosylglycerol => Glycerol + Galactose | cytosol | 3.2.1.22 | - | -
1-alpha-D-Galactosyl-myo-inositol galactohydrolase | H2O + Galactinol => Galactose + L-Inositol | cytosol | 3.2.1.22 | - | -
Epimelibiose galactohydrolase | H2O + Epimelibiose => Galactose + D-Mannose | cytosol | 3.2.1.22 | - | -
Melibiitol galactohydrolase | H2O + Melibiitol => Galactose + Sorbitol | cytosol | 3.2.1.22 | - | -
ATP:D-tagatose-6-phosphate 1-phosphotransferase | ATP + D-Tagatose 6-phosphate => ADP + D-Tagatose 1,6-biphosphate | cytosol | 2.7.1.11, 2.7.1.144, 2.7.1.145, 2.7.1.56 | - | -
a-galactosidase (stachyose) | H2O + Stachyose => Galactose + Melitose | cytosol | 3.2.1.22 | - | -
Raffinose galactohydrolase | H2O + Melitose => Sucrose + Galactose | cytosol | 3.2.1.22 | - | -
rxn03838 | H2O + Manninotriose => Galactose + Melibiose | cytosol | 3.2.1.22 | - | -
alpha-D-Glucoside glucohydrolase | H2O + Melibiose => D-Glucose + Galactose | cytosol | 3.2.1.20, 3.2.1.22 | - | -